One subsystem of Path2Models BMID000000140680, a genome-scale metabolic model of Porphyromonas gingivalis (strain TDC60): 1 reaction and 2 genes.
The model assigns no subsystems; reactions are grouped by the KEGG pathway of their KEGG reaction, so a group may be only a fragment of its pathway. Arrows are two-way because the pipeline did not curate directions.

reaction | equation | compartment | EC | gene rule | PMID
dTDPglucose 4,6-hydro-lyase | H2O + dTDP-4-dehydro-6-deoxy-alpha-D-glucose <-> dTDP-alpha-D-glucose | intracellular | 4.2.1.46 | PGTDC60_0738 or MetaCyc_GJTB_756_MONOMER | -

Genes: PGTDC60_0738, MetaCyc_GJTB_756_MONOMER

Subsystem: Biosynthesis of vancomycin group antibiotics